Degradation of aromatic compounds - Methanococcoides orientis
KEGG pathway melo01220
Organism: Methanococcoides orientis (Prokaryotes > Archaea > Methanobacteriota > Methanococcoides)
Genes are placed on KEGG's reference pathway by orthology. The organism may not use every step.
Class: Pathway map

Microorganisms are known to be capable of degrading diverse chemical substances including man-made chemicals in the environment that are mostly aromatic compounds. This diagram illustrates combination patterns of reaction modules for biodegradation of aromatic compounds, consisting of three main types of ring dihydroxylation modules, followed by meta- or ortho-cleavage modules, together with an optional preprocessing module for converting methyl group to carboxyl group on the aromatic ring.

Reactions
  Naphthalene => cis-1,2-Dihydronaphthalene-1,2-diol. Naphthalene + Oxygen + NADH + H+ <=> cis-1,2-Dihydronaphthalene-1,2-diol + NAD+ (R02968, EC 1.14.12.12). Catalysed by naphthalene 1,2-dioxygenase ferredoxin component: J7W08_00350.
  Phenol => 4-Hydroxybenzoate. 4-Hydroxybenzoate <=> Phenol + CO2 (R01238, EC 4.1.1.61). Catalysed by flavin prenyltransferase: J7W08_08455.
  1-Methylnaphthalene => cis-1,2-Dihydroxy-1,2-dihydro-8-methylnaphthalene. 1-Methylnaphthalene + Oxygen + NADH + H+ <=> cis-1,2-Dihydroxy-1,2-dihydro-8-methylnaphthalene + NAD+ (R06909, EC 1.14.12.12). Catalysed by naphthalene 1,2-dioxygenase ferredoxin component: J7W08_00350.
  Nitrobenzene => Catechol. Nitrobenzene + Oxygen + NADH + H+ <=> Catechol + Nitrite + NAD+ (R07706, EC 1.14.12.23). Catalysed by naphthalene 1,2-dioxygenase ferredoxin component: J7W08_00350.
  2,4-Dinitrotoluene => 4-Methyl-5-nitrocatechol. 2,4-Dinitrotoluene + NADH + Oxygen + H+ <=> 4-Methyl-5-nitrocatechol + NAD+ + Nitrite (R09233, EC 1.14.12.24). Catalysed by naphthalene 1,2-dioxygenase ferredoxin component: J7W08_00350.
